Generated from BioCyc Pathway/Genome Database (SystemsBioinformatics/pub-data): GDP-mannose biosynthesis
Organism: Pseudomonas putida KT2440
4 reactions and 3 genes.

1. PHOSMANMUT-RXN-MANNOSE-1P//MANNOSE-6P.23., EC 5.4.2.8
   alpha-D-mannopyranose 6-phosphate => alpha-D-mannose 1-phosphate  (CCO-CYTOSOL)
   Genes: (PP_1777) or (PP_5288)
   Note: BIOCYC: PHOSMANMUT-RXN

2. 2.7.7.13-RXN
   alpha-D-mannose 1-phosphate + GTP + H+ => GDP-alpha-D-mannose + diphosphate  (CCO-CYTOSOL)
   Genes: PP_1277
   Note: BIOCYC: 2.7.7.13-RXN

3. PHOSMANMUT-RXN-MANNOSE-1P//CPD-15711.22., EC 5.4.2.8
   beta-D-mannopyranose 6-phosphate => alpha-D-mannose 1-phosphate  (CCO-CYTOSOL)
   Genes: (PP_1777) or (PP_5288)
   Note: BIOCYC: PHOSMANMUT-RXN

4. D-Mannose 6-phosphate 1,6-phosphomutase, EC 5.4.2.8
   D-mannopyranose 6-phosphate => alpha-D-mannose 1-phosphate  (CCO-CYTOSOL)
   Genes: (PP_1777) or (PP_5288)
   Note: BIOCYC: PHOSMANMUT-RXN

Genes: PP_1777, PP_5288, PP_1277